stachyose degradation in an organism or community that the file does not name
Subsystem of output_pathwaytools_HS (PaulineGHG/aucomana), a genome-scale metabolic model of an organism or community that the file does not name. It holds 5 reactions and 5 genes.

1. UTP-glucose-1-phosphate uridylyltransferase
   α-D-glucopyranose 1-phosphate + H+ + UTP <=> UDP-α-D-glucose + diphosphate  (cytosol)
   Genes: CP000802_1_1338

2. UDP-glucose 4-epimerase
   UDP-α-D-glucose <=> UDP-α-D-galactose  (cytosol)
   Genes: CP000802_1_0810

3. galactose-1-phosphate uridylyltransferase
   H+ + UTP + α-D-galactose 1-phosphate <=> UDP-α-D-galactose + diphosphate  (cytosol)
   Genes: CP000802_1_0809

4. alpha-galactosidase
   stachyose + H2O => raffinose + α-D-galactopyranose  (cytosol)
   Genes: CP000802_1_4359

5. galactokinase
   α-D-galactopyranose + ATP <=> H+ + α-D-galactose 1-phosphate + ADP  (cytosol)
   Genes: CP000802_1_0808

Genes: CP000802_1_0808, CP000802_1_1338, CP000802_1_4359, CP000802_1_0810, CP000802_1_0809